Cardiolipin Biosynthesis CL(13:0/15:0/18:0/18:2(9Z,11Z)) (SMP0666628)

Organism: Rattus norvegicus
Category: Metabolite Pathway / Metabolic
Propagated by homology from SMP0225937

Summary:
Cardiolipin (CL) is an important component of the inner mitochondrial membrane where it constitutes about 20% of the total lipid composition. It is essential for the optimal function of numerous enzymes that are involved in mitochondrial energy metabolism (Wikipedia). Cardiolipin biosynthesis occurs mainly in the mitochondria, but there also exists an alternative synthesis route for CDP-diacylglycerol that takes place in the endoplasmic reticulum. This second route may supplement this pathway. All membrane-localized enzymes are coloured dark green in the image. First, dihydroxyacetone phosphate (or glycerone phosphate) from glycolysis is used by the cytosolic enzyme glycerol-3-phosphate dehydrogenase [NAD(+)] to synthesize sn-glycerol 3-phosphate. Second, the mitochondrial outer membrane enzyme glycerol-3-phosphate acyltransferase esterifies an acyl-group to the sn-1 position of sn-glycerol 3-phosphate to form 1-acyl-sn-glycerol 3-phosphate (lysophosphatidic acid or LPA). Third, the enzyme 1-acyl-sn-glycerol-3-phosphate acyltransferase converts LPA into phosphatidic acid (PA or 1,2-diacyl-sn-glycerol 3-phosphate) by esterifying an acyl-group to the sn-2 position of the glycerol backbone. PA is then transferred to the inner mitochondrial membrane to continue cardiolipin synthesis. Fourth, magnesium-dependent phosphatidate cytidylyltransferase catalyzes the conversion of PA into CDP-diacylglycerol. Fifth, CDP-diacylglycerol--glycerol-3-phosphate 3-phosphatidyltransferase synthesizes phosphatidylglycerophosphate (PGP). Sixth, phosphatidylglycerophosphatase and protein-tyrosine phosphatase dephosphorylates PGP to form phosphatidylglycerol (PG). Last, cardiolipin synthase catalyzes the synthesis of cardiolipin by transferring a phosphatidyl group from a second CDP-diacylglycerol to PG. It requires a divalent metal cation cofactor.

References:
PMID 15057822, PMID 22673903, PMID 15489334, PMID 15632090